A KEGG organism pathway
Organism: Azotobacter vinelandii CA6 (Prokaryotes > Bacteria > other Gammaproteobacteria > Azotobacter)
Genes are placed on KEGG's reference pathway by orthology. The organism may not use every step.

[Reaction sequence 1]
Step 1: D-Fructose 6-phosphate <=> D-Mannose 6-phosphate. D-Mannose 6-phosphate <=> D-Fructose 6-phosphate (R00772, EC 5.3.1.8). Catalysed by mannose-1-phosphate guanylyltransferase / mannose-6-phosphate isomerase: algA (AvCA6_10860).
Step 2: D-Mannose 6-phosphate <=> D-Mannose 1-phosphate (R01818, EC 5.4.2.8). Catalysed by phosphomannomutase / phosphoglucomutase: algC (AvCA6_02910).
Step 3: D-Mannose 1-phosphate => GDP-mannose. GTP + D-Mannose 1-phosphate <=> Diphosphate + GDP-mannose (R00885, EC 2.7.7.13). Catalysed by mannose-1-phosphate guanylyltransferase / mannose-6-phosphate isomerase: algA.

[Further reactions]
- D-Fructose => D-Fructose 6-phosphate. ATP + D-Fructose <=> ADP + D-Fructose 6-phosphate (R00760, EC 2.7.1.4). Catalysed by fructokinase: AvCA6_16610, AvCA6_17670.
- D-Fructose 6-phosphate => D-Fructose 1,6-bisphosphate. ATP + D-Fructose 6-phosphate <=> ADP + D-Fructose 1,6-bisphosphate (R00756, EC 2.7.1.11). Catalysed by 6-phosphofructokinase 2: pfkB (AvCA6_23410).
- D-Fructose 1,6-bisphosphate => D-Fructose 6-phosphate. D-Fructose 1,6-bisphosphate + H2O <=> D-Fructose 6-phosphate + Orthophosphate (R00762, EC 3.1.3.11). Catalysed by fructose-1,6-bisphosphatase I: fbp (AvCA6_45640).
- D-Fructose 1,6-bisphosphate <=> D-Glyceraldehyde 3-phosphate. D-Fructose 1,6-bisphosphate <=> Glycerone phosphate + D-Glyceraldehyde 3-phosphate (R01068, EC 4.1.2.13). Catalysed by fructose-bisphosphate aldolase, class II: fba (AvCA6_05600).
- D-Glyceraldehyde 3-phosphate <=> Glycerone phosphate (R01015, EC 5.3.1.1). Catalysed by triosephosphate isomerase (TIM): tpiA-2 (AvCA6_45770), tpiA-3 (AvCA6_49910), tpiA-1 (AvCA6_49960).
- D-Fructose 1-phosphate <=> Glycerone phosphate + D-Glyceraldehyde (R02568, EC 4.1.2.13). Catalysed by fructose-bisphosphate aldolase, class II: fba.
- D-Fructose 1-phosphate => D-Fructose 1,6-bisphosphate. ATP + D-Fructose 1-phosphate <=> ADP + D-Fructose 1,6-bisphosphate (R13203, EC 2.7.1.56). Catalysed by 1-phosphofructokinase: fruK (AvCA6_12200).
- D-Fructose => D-Fructose 1-phosphate. Protein N(pi)-phospho-L-histidine + D-Fructose <=> Protein histidine + D-Fructose 1-phosphate (R03232, EC 2.7.1.202). Catalysed by fructose PTS system EIIBC or EIIC component: fruA (AvCA6_12210).
- GDP-mannose => GDP-D-mannuronate. GDP-mannose + H2O + 2 NAD+ <=> GDP-D-mannuronate + 2 NADH + 2 H+ (R00880, EC 1.1.1.132). Catalysed by GDP-mannose 6-dehydrogenase: algD (AvCA6_10970).
- GDP-D-mannuronate => (beta-D-Mannuronate)n. GDP-D-mannuronate + (beta-D-Mannuronate)n <=> (beta-D-Mannuronate)n + GDP (R08692, EC 2.4.1.33). Catalysed by mannuronan synthase: alg8 (AvCA6_10960); mannuronan synthase: alg44 (AvCA6_10950).
- (beta-D-Mannuronate)n <=> (Alginate)n (R08693, EC 5.1.3.37). Catalysed by mannuronan 5-epimerase: algG (AvCA6_10920).
- (Alginate)n <=> Oligouronide with 4-deoxy-alpha-L-erythro-hex-4-enopyranuronosyl group (R03706, EC 4.2.2.3). Catalysed by poly(beta-D-mannuronate) lyase: algL (AvCA6_10900).
- L-Rhamnofuranose => L-Rhamnono-1,4-lactone. L-Rhamnofuranose + NAD+ <=> L-Rhamnono-1,4-lactone + NADH + H+ (R03942, EC 1.1.1.173). Catalysed by L-rhamnose 1-dehydrogenase: AvCA6_09160.
- L-Rhamnonate => 2-Dehydro-3-deoxy-L-rhamnonate. L-Rhamnonate <=> 2-Dehydro-3-deoxy-L-rhamnonate + H2O (R03774, EC 4.2.1.90). Catalysed by L-rhamnonate dehydratase: AvCA6_09220.
- D-Allose 6-phosphate <=> D-Allulose 6-phosphate (R09030, EC 5.3.1.6). Catalysed by ribose 5-phosphate isomerase B: rpiB (AvCA6_22120).
- L-Fucose => L-Fucono-1,5-lactone. L-Fucose + NAD+ <=> L-Fucono-1,5-lactone + NADH + H+ (R08926, EC 1.1.1.122). Catalysed by D-threo-aldose 1-dehydrogenase: AvCA6_33900.
- L-Fucono-1,5-lactone => L-Fuconate. L-Fucono-1,5-lactone + H2O <=> L-Fuconate (R10689, EC 3.1.1.120). Catalysed by L-fucono-1,5-lactonase: AvCA6_09180.
- L-Rhamnose => L-Rhamnono-1,4-lactone. L-Rhamnose + NADP+ <=> L-Rhamnono-1,4-lactone + NADPH + H+ (R10788, EC 1.1.1.377, 1.1.1.378). Catalysed by L-rhamnose 1-dehydrogenase: AvCA6_09160.
- L-Rhamnose => L-Rhamnono-1,4-lactone. L-Rhamnose + NAD+ <=> L-Rhamnono-1,4-lactone + NADH + H+ (R10995, EC 1.1.1.378). Catalysed by L-rhamnose 1-dehydrogenase: AvCA6_09160.
- Mannitol <=> D-Fructose. Mannitol + NAD+ <=> D-Fructose + NADH + H+ (R00868, EC 1.1.1.67). Catalysed by mannitol 2-dehydrogenase: mtlD (AvCA6_27360).

This pathway is Fructose and mannose metabolism - Azotobacter vinelandii CA6.
KEGG pathway avd00051
Class: Metabolism > Carbohydrate metabolism

[Modules complete in this genome]
- GDP-Man biosynthesis, Fru-6P => GDP-Man (M01000)
